aerobic respiration I (cytochrome c) in an organism or community that the file does not name
Subsystem of GCA_002222615.2 (dienerlab/2026_strain_course), a genome-scale metabolic model of an organism or community that the file does not name. It holds 21 reactions and 12 genes.

1. quinone reductase (rxn05747_c0), EC 7.1.1.2
   H+ + NADH + Menaquinone 7 → NAD + mql7  (cytosol)
   Genes: CP022412_2_467

2. NADH:ubiquinone oxidoreductase (rxn06108_c0), EC 7.1.1.2
   H+ + NADH + Q → NAD + QH2  (cytosol)
   Genes: (CP022412_2_1359 and CP022412_2_1360 and CP022412_2_1361 and CP022412_2_1365 and CP022412_2_1366 and (CP022412_2_1885 or CP022412_2_2290) and CP022412_2_2285 and CP022412_2_2286 and CP022412_2_2289) or CP022412_2_467

3. NADH dehydrogenase (ubiquinone-8 & 3 protons) (periplasm) (rxn08972_c0), EC 7.1.1.2
   5 H+ [cytosol] + NADH [cytosol] + Ubiquinone-8 [cytosol] ⇌ NAD [cytosol] + 4 H+ [extracellular space] + Ubiquinol-8 [cytosol]
   Genes: CP022412_2_467

4. dihydronicotinamide adenine dinucleotide-coenzyme Q reductase (rxn08975_c0), EC 7.1.1.2
   H+ + NADH + Ubiquinone-8 → NAD + Ubiquinol-8  (cytosol)
   Genes: CP022412_2_467

5. Complex I dehydrogenase (rxn09523_c0), EC 7.1.1.2
   H+ + NADH + Ubiquinone-6 → NAD + Ubiquinol-6  (cytosol)
   Genes: CP022412_2_467

6. NADH dehydrogenase (menaquinone-7 & 4 protons) (rxn13727_c0), EC 7.1.1.2
   5 H+ [cytosol] + NADH [cytosol] + Menaquinone 7 [cytosol] → NAD [cytosol] + 4 H+ [extracellular space] + mql7 [cytosol]
   Genes: CP022412_2_467

7. NADH dehydrogenase (methylmenaquinone7 & no proton) (rxn13728_c0), EC 7.1.1.2
   H+ + NADH + methylmenaquinone 7 → NAD + methymenaquinol 7  (cytosol)
   Genes: CP022412_2_467

8. NADH dehydrogenase (methylmenaquinone-7 & 4 protons) (rxn13729_c0), EC 7.1.1.2
   5 H+ [cytosol] + NADH [cytosol] + methylmenaquinone 7 [cytosol] ⇌ NAD [cytosol] + 4 H+ [extracellular space] + methymenaquinol 7 [cytosol]
   Genes: CP022412_2_467

9. fumarate reductase (rxn08527_c0), EC 1.3.5.1
   Fumarate + Menaquinol 8 → Succinate + Menaquinone 8  (cytosol)
   Genes: CP022412_2_705

10. fumarate reductase complex (i.e. FRD, involved in anaerobic respiration, repressed in aerobic respiration) (rxn09272_c0), EC 1.3.5.1
   Succinate + Ubiquinone-8 → Fumarate + Ubiquinol-8  (cytosol)
   Genes: CP022412_2_705

11. fumarate reductase (rxn08528_c0), EC 1.3.5.1
   Fumarate + 2-Demethylmenaquinol 8 → Succinate + 2-Demethylmenaquinone 8  (cytosol)
   Genes: CP022412_2_705

12. Succinic dehydrogenase (rxn09417_c0), EC 1.3.5.1
   Succinate + Ubiquinone-6 → Fumarate + Ubiquinol-6  (cytosol)
   Genes: CP022412_2_705

13. fumarate reductase (rxn10619_c0), EC 1.3.5.1
   Fumarate + Menaquinol6 → Succinate + Menaquinone6  (cytosol)
   Genes: CP022412_2_705

14. succinate dehydrogenase (menaquinol 7:0 proton) (rxn13706_c0), EC 1.3.5.1
   Fumarate [cytosol] + mql7 [extracellular space] ⇌ Succinate [cytosol] + Menaquinone 7 [extracellular space]
   Genes: CP022412_2_705

15. succinate dehydrogenase (methylmenaquinol 7: 0proton) (rxn13707_c0), EC 1.3.5.1
   Fumarate [cytosol] + methymenaquinol 7 [extracellular space] → Succinate [cytosol] + methylmenaquinone 7 [extracellular space]
   Genes: CP022412_2_705

16. quinone reductase (rxn08976_c0), EC 7.1.1.2
   H+ + NADH + 2-Demethylmenaquinone 8 → NAD + 2-Demethylmenaquinol 8  (cytosol)
   Genes: CP022412_2_467

17. NADH dehydrogenase (demethylmenaquinone-8 & 3 protons) (periplasm) (rxn08974_c0), EC 7.1.1.2
   NAD [cytosol] + 3 H+ [extracellular space] + 2-Demethylmenaquinol 8 [cytosol] → 4 H+ [cytosol] + NADH [cytosol] + 2-Demethylmenaquinone 8 [cytosol]
   Genes: CP022412_2_467

18. NADH dehydrogenase (demethylmenaquinone-8 & 2.8 protons) (rxn10124_c0), EC 7.1.1.2
   3.8 H+ [cytosol] + NADH [cytosol] + 2-Demethylmenaquinone 8 [cytosol] → NAD [cytosol] + 2.8 H+ [extracellular space] + 2-Demethylmenaquinol 8 [cytosol]
   Genes: CP022412_2_467

19. NADH dehydrogenase (menaquinone-8 & 0 protons) (rxn08971_c0), EC 7.1.1.2
   H+ + NADH + Menaquinone 8 → NAD + Menaquinol 8  (cytosol)
   Genes: CP022412_2_467

20. NADH dehydrogenase (menaquinone-8 & 3 protons) (periplasm) (rxn08973_c0), EC 7.1.1.2
   NAD [cytosol] + 3 H+ [extracellular space] + Menaquinol 8 [cytosol] → 4 H+ [cytosol] + NADH [cytosol] + Menaquinone 8 [cytosol]
   Genes: CP022412_2_467

21. NADH dehydrogenase (menaquinone-8 & 2 protons) (rxn10123_c0), EC 7.1.1.2
   3 H+ [cytosol] + NADH [cytosol] + Menaquinone 8 [cytosol] → NAD [cytosol] + 2 H+ [extracellular space] + Menaquinol 8 [cytosol]
   Genes: CP022412_2_467